One subsystem of yeast801 (daiki-ida/FastKnock), a genome-scale metabolic model of Saccharomyces cerevisiae S288C: 102 reactions and 99 genes.

1. acetyl-CoA synthetase, EC 6.2.1.1
   acetate + ATP + coenzyme A -> acetyl-CoA + AMP + diphosphate  (mitochondrion)
   Genes: ACS1 [YAL054C]
   KEGG R00235

2. acetyl-CoA C-acetyltransferase, EC 2.3.1.9
   2 acetyl-CoA -> acetoacetyl-CoA + coenzyme A  (mitochondrion)
   Genes: ERG10 [YPL028W]

3. citrate synthase, EC 2.3.3.1
   acetyl-CoA + H2O + oxaloacetate -> citrate + coenzyme A + H+  (mitochondrion)
   Genes: CIT1 [YNR001C] or CIT3 [YPR001W]
   Evidence: PMID 9140965

4. citrate to cis-aconitate(3-), EC 4.2.1.3
   citrate <-> cis-aconitate + H2O  (mitochondrion)
   Genes: ACO1 [YLR304C]
   Evidence: PMID 21623372
   KEGG R01325

5. cis-aconitate(3-) to isocitrate, EC 4.2.1.3
   cis-aconitate + H2O <-> isocitrate  (mitochondrion)
   Genes: ACO1 [YLR304C]
   Evidence: PMID 21623372
   KEGG R01900

6. isocitrate dehydrogenase (NAD+), EC 1.1.1.41
   isocitrate + NAD -> 2-oxoglutarate + carbon dioxide + NADH  (mitochondrion)
   Genes: IDH1 [YNL037C] and IDH2 [YOR136W]
   Evidence: PMID 1644826
   KEGG R00709

7. L-alanine transaminase, EC 2.6.1.2
   2-oxoglutarate + L-alanine <-> L-glutamate + pyruvate  (mitochondrion)
   Genes: ALT1 [YLR089C]
   KEGG R00258

8. aspartate transaminase, EC 2.6.1.1
   L-glutamate + oxaloacetate -> 2-oxoglutarate + L-aspartate  (mitochondrion)
   Genes: AAT1 [YKL106W]
   Evidence: PMID 1482685
   KEGG R00355

9. L-erythro-4-hydroxyglutamate:2-oxoglutarate aminotransferase, EC 2.6.1.1
   2-oxoglutarate + erythro-4-hydroxy-L-glutamic acid -> 4-hydroxy-2-oxoglutarate + L-glutamate  (mitochondrion)
   Genes: AAT1 [YKL106W]

10. oxoglutarate dehydrogenase (lipoamide), EC 1.2.4.2, 1.8.1.4, 2.3.1.61
   2-oxoglutarate + H+ + lipoamide -> carbon dioxide + S(8)-succinyldihydrolipoamide  (mitochondrion)
   Genes: KGD2 [YDR148C] and LPD1 [YFL018C] and KGD1 [YIL125W]
   Evidence: PMID 10224250

11. oxoglutarate dehydrogenase (dihydrolipoamide S-succinyltransferase), EC 1.2.4.2, 1.8.1.4, 2.3.1.61
   coenzyme A + S(8)-succinyldihydrolipoamide -> dihydrolipoamide + succinyl-CoA  (mitochondrion)
   Genes: KGD2 [YDR148C] and LPD1 [YFL018C] and KGD1 [YIL125W]
   Evidence: PMID 2178788

12. glycine-cleavage complex (lipoamide), EC 1.2.4.2, 1.4.4.2, 1.8.1.4, 2.1.2.10, 2.3.1.61
   dihydrolipoamide + NAD -> H+ + lipoamide + NADH  (mitochondrion)
   Genes: (GCV3 [YAL044C] and GCV1 [YDR019C] and LPD1 [YFL018C] and GCV2 [YMR189W]) or (KGD2 [YDR148C] and LPD1 [YFL018C] and KGD1 [YIL125W])
   KEGG R01698

13. glycine-cleavage complex (lipoamide), EC 1.4.4.2, 1.8.1.4, 2.1.2.10
   H+ + L-glycine + lipoamide -> carbon dioxide + S(8)-aminomethyldihydrolipoamide  (mitochondrion)
   Genes: GCV3 [YAL044C] and GCV1 [YDR019C] and LPD1 [YFL018C] and GCV2 [YMR189W]

14. glycine-cleavage system (lipoamide), EC 1.4.4.2, 1.8.1.4, 2.1.2.10
   S(8)-aminomethyldihydrolipoamide + THF -> 5,10-methylenetetrahydrofolate + ammonium + dihydrolipoamide  (mitochondrion)
   Genes: GCV3 [YAL044C] and GCV1 [YDR019C] and LPD1 [YFL018C] and GCV2 [YMR189W]

15. glycine hydroxymethyltransferase, EC 2.1.2.1
   L-serine + THF <-> 5,10-methylenetetrahydrofolate + H2O + L-glycine  (mitochondrion)
   Genes: SHM1 [YBR263W]
   Evidence: PMID 22672422, 8852837
   KEGG R00945

16. glycine cleavage system, EC 1.4.4.2, 1.8.1.4, 2.1.2.10
   L-glycine + NAD + THF -> 5,10-methylenetetrahydrofolate + ammonium + carbon dioxide + NADH  (mitochondrion)
   Genes: GCV3 [YAL044C] and GCV1 [YDR019C] and LPD1 [YFL018C] and GCV2 [YMR189W]

17. glycine-cleavage complex (lipoylprotein), EC 1.4.4.2, 1.8.1.4, 2.1.2.10
   H+ + L-glycine + lipoylprotein -> carbon dioxide + S(8)-aminomethyldihydrolipoylprotein  (mitochondrion)
   Genes: GCV3 [YAL044C] and GCV1 [YDR019C] and LPD1 [YFL018C] and GCV2 [YMR189W]
   KEGG R03425

18. glycine-cleavage complex (lipoylprotein), EC 1.4.4.2, 1.8.1.4, 2.1.2.10
   S(8)-aminomethyldihydrolipoylprotein + THF -> 5,10-methylenetetrahydrofolate + ammonium + dihydrolipoylprotein  (mitochondrion)
   Genes: GCV3 [YAL044C] and GCV1 [YDR019C] and LPD1 [YFL018C] and GCV2 [YMR189W]

19. glycine-cleavage complex (lipoylprotein), EC 1.4.4.2, 1.8.1.4, 2.1.2.10
   dihydrolipoylprotein + NAD -> H+ + lipoylprotein + NADH  (mitochondrion)
   Genes: GCV3 [YAL044C] and GCV1 [YDR019C] and LPD1 [YFL018C] and GCV2 [YMR189W]
   KEGG R03815

20. succinate-CoA ligase (ADP-forming), EC 6.2.1.5
   ADP + phosphate + succinyl-CoA -> ATP + coenzyme A + succinate  (mitochondrion)
   Genes: LSC2 [YGR244C] and LSC1 [YOR142W]
   Evidence: PMID 9874242
   KEGG R00405

21. succinate dehydrogenase (ubiquinone-6), EC 1.3.5.1
   succinate + ubiquinone-6 <-> fumarate + ubiquinol-6  (mitochondrion)
   Genes: (SDH4 [YDR178W] and SDH9 [YJL045W] and SDH3 [YKL141W] and SDH2 [YLL041C]) or (SDH4 [YDR178W] and SDH3 [YKL141W] and SDH1 [YKL148C] and SDH2 [YLL041C])
   Evidence: PMID 9929002

22. fumarase, EC 4.2.1.2
   fumarate + H2O <-> (S)-malate  (mitochondrion)
   Genes: FUM1 [YPL262W]
   Evidence: PMID 9627400
   KEGG R01082

23. malate dehydrogenase, EC 1.1.1.37
   (S)-malate + NAD <-> H+ + NADH + oxaloacetate  (mitochondrion)
   Genes: MDH1 [YKL085W]
   Evidence: PMID 9175438
   KEGG R00342

24. 2-methylcitrate synthase, EC 2.3.3.1
   H2O + oxaloacetate + propionyl-CoA -> 2-methylcitrate + coenzyme A + H+  (mitochondrion)
   Genes: CIT3 [YPR001W]
   Evidence: PMID 16332871
   KEGG R00931

25. malic enzyme (NAD), EC 1.1.1.38
   (S)-malate + NAD -> carbon dioxide + NADH + pyruvate  (mitochondrion)
   Genes: MAE1 [YKL029C]
   Evidence: PMID 9603875, 15491864, 22851014
   KEGG R00214

26. pyruvate dehydrogenase, EC 1.2.4.1, 1.8.1.4, 2.3.1.12
   coenzyme A + NAD + pyruvate -> acetyl-CoA + carbon dioxide + NADH  (mitochondrion)
   Genes: PDB1 [YBR221C] and PDA1 [YER178W] and LPD1 [YFL018C] and PDX1 [YGR193C] and LAT1 [YNL071W]
   Evidence: PMID 8433986
   KEGG R00209

27. malic enzyme (NADP), EC 1.1.1.38
   (S)-malate + NADP(+) -> carbon dioxide + NADPH + pyruvate  (mitochondrion)
   Genes: MAE1 [YKL029C]
   Evidence: PMID 9603875, 15491864, 22851014
   KEGG R00214

28. isocitrate dehydrogenase, EC 1.1.1.42
   isocitrate + NADP(+) -> 2-oxoglutarate + carbon dioxide + NADPH  (mitochondrion)
   Genes: IDP1 [YDL066W]
   Evidence: PMID 1989987, 8099357
   KEGG R00267

29. acetyl-CoA synthetase nuclear, EC 6.2.1.1
   acetate + ATP + coenzyme A -> acetyl-CoA + AMP + diphosphate  (nucleus)
   Genes: ACS2 [YLR153C]
   Evidence: PMID 16857587
   KEGG R00235

30. aldehyde dehydrogenase (2-methylbutanol, NAD), EC 1.1.1.-, 1.1.1.1, 1.1.1.284
   2-methylbutanal + H+ + NADH -> 2-methylbutanol + NAD  (cytoplasm)
   Genes: ADH5 [YBR145W] or SFA1 [YDL168W] or ADH1 [YOL086C]
   Evidence: PMID 12702265

31. aldehyde dehydrogenase (2-phenylethanol, NAD), EC 1.1.1.-, 1.1.1.1, 1.1.1.284
   H+ + NADH + phenylacetaldehyde -> 2-phenylethanol + NAD  (cytoplasm)
   Genes: ADH5 [YBR145W] or SFA1 [YDL168W] or ADH1 [YOL086C]
   Evidence: PMID 12702265
   KEGG R02611

32. aldehyde dehydrogenase (isoamyl alcohol, NAD), EC 1.1.1.-, 1.1.1.1, 1.1.1.284
   3-methylbutanal + H+ + NADH -> isoamylol + NAD  (cytoplasm)
   Genes: ADH5 [YBR145W] or SFA1 [YDL168W] or ADH1 [YOL086C]
   Evidence: PMID 12702265
   KEGG R05685

33. aldehyde dehydrogenase (isobutyl alcohol, NAD), EC 1.1.1.-, 1.1.1.1, 1.1.1.284
   H+ + isobutyraldehyde + NADH -> isobutanol + NAD  (cytoplasm)
   Genes: ADH5 [YBR145W] or SFA1 [YDL168W] or ADH1 [YOL086C]
   Evidence: PMID 12702265

34. aldehyde dehydrogenase (tryptophol, NAD), EC 1.1.1.-, 1.1.1.1, 1.1.1.284
   H+ + indol-3-ylacetaldehyde + NADH -> NAD + tryptophol  (cytoplasm)
   Genes: ADH5 [YBR145W] or SFA1 [YDL168W] or ADH1 [YOL086C]
   Evidence: PMID 12702265
   KEGG R02679

35. catalase, EC 1.11.1.6
   2 hydrogen peroxide -> 2 H2O + oxygen  (cytoplasm)
   Genes: CTT1 [YGR088W]
   Evidence: PMID 3536508

36. catalase, EC 1.11.1.6
   2 hydrogen peroxide -> 2 H2O + oxygen  (peroxisome)
   Genes: CTA1 [YDR256C]
   Evidence: PMID 9931255

37. citrate to cis-aconitate(3-), cytoplasmic, EC 4.2.1.3
   citrate <-> cis-aconitate + H2O  (cytoplasm)
   Genes: ACO1 [YLR304C]
   Evidence: PMID 15975908
   KEGG R01325

38. cis-aconitate(3-) to isocitrate, EC 4.2.1.3
   cis-aconitate + H2O <-> isocitrate  (cytoplasm)
   Genes: ACO1 [YLR304C]
   Evidence: PMID 15975908

39. isocitrate dehydrogenase (NADP), EC 1.1.1.42
   isocitrate + NADP(+) <-> 2-oxoglutarate + carbon dioxide + NADPH  (cytoplasm)
   Genes: IDP2 [YLR174W]
   Evidence: PMID 9175438

40. aspartate transaminase, EC 2.6.1.1
   2-oxoglutarate + L-aspartate <-> L-glutamate + oxaloacetate  (cytoplasm)
   Genes: AAT2 [YLR027C]
   Evidence: PMID 1859361
   KEGG R00355

41. phosphoserine transaminase, EC 2.6.1.52
   3-phospho-hydroxypyruvate + L-glutamate -> 2-oxoglutarate + 3-phospho-serine  (cytoplasm)
   Genes: SER1 [YOR184W]
   Evidence: PMID 8017107
   KEGG R04173

42. L-erythro-4-hydroxyglutamate:2-oxoglutarate aminotransferase, EC 2.6.1.1
   2-oxoglutarate + erythro-4-hydroxy-L-glutamic acid -> 4-hydroxy-2-oxoglutarate + L-glutamate  (cytoplasm)
   Genes: AAT2 [YLR027C]

43. phosphoserine phosphatase (L-serine), EC 3.1.3.3
   3-phospho-serine + H2O -> L-serine + phosphate  (cytoplasm)
   Genes: SER2 [YGR208W]
   Evidence: PMID 1326413
   KEGG R00582

44. glycine hydroxymethyltransferase, EC 2.1.2.1
   L-serine + THF <-> 5,10-methylenetetrahydrofolate + H2O + L-glycine  (cytoplasm)
   Genes: SHM2 [YLR058C]
   Evidence: PMID 8852837
   KEGG R00945

45. 5,10-methylenetetrahydrofolate reductase (NADPH), EC 1.5.1.20
   5,10-methylenetetrahydrofolate + 2 H+ + NADPH -> 5-methyltetrahydrofolate + NADP(+)  (cytoplasm)
   Genes: MET13 [YGL125W] or MET12 [YPL023C]
   Evidence: PMID 21623372
   KEGG R01224

46. glucose 6-phosphate dehydrogenase, EC 1.1.1.49
   D-glucose 6-phosphate + NADP(+) -> 6-O-phosphono-D-glucono-1,5-lactone + H+ + NADPH  (cytoplasm)
   Genes: ZWF1 [YNL241C]
   Evidence: PMID 2269430
   KEGG R00835

47. 6-phosphogluconolactonase, EC 3.1.1.31
   6-O-phosphono-D-glucono-1,5-lactone + H2O -> 6-phospho-D-gluconate + H+  (cytoplasm)
   Genes: SOL4 [YGR248W] or SOL3 [YHR163W]
   Evidence: PMID 14454532
   KEGG R02035

48. phosphogluconate dehydrogenase, EC 1.1.1.44
   6-phospho-D-gluconate + NADP(+) -> carbon dioxide + D-ribulose 5-phosphate + NADPH  (cytoplasm)
   Genes: GND2 [YGR256W] or GND1 [YHR183W]
   Evidence: PMID 24626
   KEGG R01528

49. ribose-5-phosphate isomerase, EC 5.3.1.6
   D-ribulose 5-phosphate <-> ribose-5-phosphate  (cytoplasm)
   Genes: RKI1 [YOR095C]
   Evidence: PMID 9763699

50. phosphoribosylpyrophosphate synthetase, EC 2.7.6.1
   ATP + ribose-5-phosphate -> AMP + H+ + PRPP  (cytoplasm)
   Genes: (PRS1 [YKL181W] and PRS2 [YER099C]) or (PRS1 [YKL181W] and PRS3 [YHL011C]) or (PRS1 [YKL181W] and PRS4 [YBL068W]) or (PRS2 [YER099C] and PRS5 [YOL061W]) or (PRS4 [YBL068W] and PRS5 [YOL061W])
   Evidence: PMID 10212224

51. transketolase 1, EC 2.2.1.1
   D-xylulose 5-phosphate + ribose-5-phosphate <-> glyceraldehyde 3-phosphate + sedoheptulose 7-phosphate  (cytoplasm)
   Genes: TKL2 [YBR117C] or TKL1 [YPR074C]
   Evidence: PMID 8268320

52. fructose-bisphosphate aldolase, EC 4.1.2.13
   D-fructose 1,6-bisphosphate <-> dihydroxyacetone phosphate + glyceraldehyde 3-phosphate  (cytoplasm)
   Genes: FBA1 [YKL060C]
   Evidence: PMID 8435847

53. D-fructose 1-phosphate D-glyceraldehyde-3-phosphate-lyase, EC 4.1.2.13
   D-fructose 1-phosphate <-> D-glyceraldehyde + dihydroxyacetone phosphate  (cytoplasm)
   Genes: FBA1 [YKL060C]
   KEGG R02568

54. sedoheptulose 1,7-bisphosphate D-glyceraldehyde-3-phosphate-lyase, EC 4.1.2.13
   sedoheptulose 1,7-bisphosphate <-> D-erythrose 4-phosphate + dihydroxyacetone phosphate  (cytoplasm)
   Genes: FBA1 [YKL060C]
   KEGG R01829

55. transaldolase, EC 2.2.1.2
   glyceraldehyde 3-phosphate + sedoheptulose 7-phosphate <-> D-erythrose 4-phosphate + D-fructose 6-phosphate  (cytoplasm)
   Genes: TAL1 [YLR354C]
   Evidence: PMID 8300619

56. transketolase 2, EC 2.2.1.1
   D-erythrose 4-phosphate + D-xylulose 5-phosphate <-> D-fructose 6-phosphate + glyceraldehyde 3-phosphate  (cytoplasm)
   Genes: TKL2 [YBR117C] or TKL1 [YPR074C]

57. glucose-6-phosphate isomerase, EC 5.3.1.9
   D-glucose 6-phosphate <-> D-fructose 6-phosphate  (cytoplasm)
   Genes: PGI1 [YBR196C]
   Evidence: PMID 8435847
   KEGG R00771

58. phosphofructokinase, EC 2.7.1.11
   ATP + D-fructose 6-phosphate -> ADP + D-fructose 1,6-bisphosphate + H+  (cytoplasm)
   Genes: PFK2 [YMR205C] or (PFK1 [YGR240C] and PFK2 [YMR205C])
   Evidence: PMID 3007939
   KEGG R00756

59. fructose-bisphosphatase, EC 3.1.3.11
   D-fructose 1,6-bisphosphate + H2O -> D-fructose 6-phosphate + phosphate  (cytoplasm)
   Genes: FBP1 [YLR377C]
   KEGG R00762

60. glyceraldehyde-3-phosphate dehydrogenase, EC 1.2.1.12
   glyceraldehyde 3-phosphate + NAD + phosphate <-> 1,3-bisphospho-D-glycerate + H+ + NADH  (cytoplasm)
   Genes: TDH3 [YGR192C] or TDH1 [YJL052W] or TDH2 [YJR009C]
   Evidence: PMID 3905788

61. diphosphoglyceromutase, EC 5.4.2.11
   1,3-bisphospho-D-glycerate <-> 2,3-bisphospho-D-glyceric acid + H+  (cytoplasm)
   Genes: GPM1 [YKL152C]
   Evidence: PMID 6313356
   KEGG R01662

62. phosphoglycerate kinase, EC 2.7.2.3
   1,3-bisphospho-D-glycerate + ADP <-> 3-phosphonato-D-glycerate(3-) + ATP  (cytoplasm)
   Genes: PGK1 [YCR012W]
   Evidence: PMID 6347186
   KEGG R01512

63. phosphoglycerate dehydrogenase, EC 1.1.1.399, 1.1.1.95
   3-phosphonato-D-glycerate(3-) + NAD -> 3-phospho-hydroxypyruvate + H+ + NADH  (cytoplasm)
   Genes: SER3 [YER081W] or SER33 [YIL074C]
   Evidence: PMID 12525494
   KEGG R01513

64. phosphoglycerate mutase, EC 5.4.2.11
   3-phosphonato-D-glycerate(3-) <-> 2-phospho-D-glyceric acid  (cytoplasm)
   Genes: GPM1 [YKL152C]
   Evidence: PMID 3033435
   KEGG R01518

65. enolase, EC 4.2.1.11
   2-phospho-D-glyceric acid <-> H2O + phosphoenolpyruvate  (cytoplasm)
   Genes: ENO1 [YGR254W] or ENO2 [YHR174W]
   Evidence: PMID 7520111
   KEGG R00658

66. pyruvate kinase, EC 2.7.1.40
   ADP + H+ + phosphoenolpyruvate -> ATP + pyruvate  (cytoplasm)
   Genes: CDC19 [YAL038W] or PYK2 [YOR347C]
   Evidence: PMID 6185493
   KEGG R00200

67. pyruvate carboxylase, EC 6.4.1.1
   ATP + bicarbonate + pyruvate -> ADP + H+ + oxaloacetate + phosphate  (cytoplasm)
   Genes: PYC2 [YBR218C] or PYC1 [YGL062W]
   KEGG R00344

68. malate dehydrogenase, cytoplasmic, EC 1.1.1.37
   (S)-malate + NAD <-> H+ + NADH + oxaloacetate  (cytoplasm)
   Genes: MDH2 [YOL126C]
   Evidence: PMID 11914276
   KEGG R00342

69. phosphoenolpyruvate carboxykinase, EC 4.1.1.49
   ATP + oxaloacetate -> ADP + carbon dioxide + phosphoenolpyruvate  (cytoplasm)
   Genes: PCK1 [YKR097W]
   KEGG R00341

70. triose-phosphate isomerase, EC 5.3.1.1
   dihydroxyacetone phosphate <-> glyceraldehyde 3-phosphate  (cytoplasm)
   Genes: TPI1 [YDR050C]
   Evidence: PMID 6759603

71. phosphofructokinase (s7p), EC 2.7.1.11
   ATP + sedoheptulose 7-phosphate -> ADP + H+ + sedoheptulose 1,7-bisphosphate  (cytoplasm)
   Genes: PFK2 [YMR205C] or (PFK1 [YGR240C] and PFK2 [YMR205C])
   KEGG R01843

72. sedoheptulose bisphosphatase, EC 3.1.3.37
   sedoheptulose 1,7-bisphosphate -> phosphate + sedoheptulose 7-phosphate  (cytoplasm)
   Genes: SHB17 [YKR043C]
   Evidence: PMID 21663798, 22672422
   KEGG R01845

73. ribulose 5-phosphate 3-epimerase, EC 5.1.3.1
   D-ribulose 5-phosphate <-> D-xylulose 5-phosphate  (cytoplasm)
   Genes: RPE1 [YJL121C]
   Evidence: PMID 9032985
   KEGG R01529

74. L-serine deaminase, EC 4.3.1.17, 4.3.1.19
   L-serine -> ammonium + pyruvate  (cytoplasm)
   Genes: CHA1 [YCL064C]
   Evidence: PMID 2194168

75. isocitrate lyase, EC 4.1.3.1, 4.1.3.30
   isocitrate -> glyoxylate + succinate  (cytoplasm)
   Genes: ICL1 [YER065C]
   KEGG R00479

76. alanine glyoxylate aminotransferase, EC 2.6.1.44
   glyoxylate + L-alanine -> L-glycine + pyruvate  (cytoplasm)
   Genes: AGX1 [YFL030W]
   KEGG R00369

77. malate synthase, EC 2.3.3.9
   acetyl-CoA + glyoxylate + H2O -> (S)-malate + coenzyme A + H+  (cytoplasm)
   Genes: DAL7 [YIR031C] or MLS1 [YNL117W]
   KEGG R00472

78. fumarase, cytoplasmic, EC 4.2.1.2
   fumarate + H2O <-> (S)-malate  (cytoplasm)
   Genes: FUM1 [YPL262W]
   Evidence: PMID 11585823, 20231875
   KEGG R01082

79. cysteine synthase, EC 2.5.1.47, 2.5.1.49
   hydrogen sulfide + O-acetyl-L-serine -> acetate + H+ + L-cysteine  (cytoplasm)
   Genes: MET17 [YLR303W]
   Evidence: PMID 21623372, 7765825
   KEGG R00897

80. acetyl-CoA synthetase, EC 6.2.1.1
   acetate + ATP + coenzyme A -> acetyl-CoA + AMP + diphosphate  (cytoplasm)
   Genes: ACS1 [YAL054C] or ACS2 [YLR153C]
   Evidence: PMID 8910545
   KEGG R00235

81. acetyl-CoA C-acetyltransferase, EC 2.3.1.9
   2 acetyl-CoA -> acetoacetyl-CoA + coenzyme A  (cytoplasm)
   Genes: ERG10 [YPL028W]

82. dihydroxyacetone kinase, EC 2.7.1.28, 2.7.1.29
   ATP + glycerone -> ADP + dihydroxyacetone phosphate + H+  (cytoplasm)
   Genes: DAK2 [YFL053W] or DAK1 [YML070W]
   KEGG R01011

83. hexokinase (D-fructose:ATP), EC 2.7.1.1
   ATP + D-fructose -> ADP + D-fructose 6-phosphate + H+  (cytoplasm)
   Genes: HXK1 [YFR053C] or HXK2 [YGL253W]
   KEGG R00760

84. hexokinase (D-glucose:ATP), EC 2.7.1.1, 2.7.1.2
   ATP + D-glucose -> ADP + D-glucose 6-phosphate + H+  (cytoplasm)
   Genes: GLK1 [YCL040W] or HXK1 [YFR053C] or HXK2 [YGL253W]
   Evidence: PMID 6394965
   KEGG R00299

85. hexokinase (D-mannose:ATP), EC 2.7.1.1
   ATP + D-mannose -> ADP + D-mannose 6-phosphate + H+  (cytoplasm)
   Genes: HXK1 [YFR053C] or HXK2 [YGL253W]
   KEGG R01326

86. isocitrate dehydrogenase (NADP+), peroxisomal, EC 1.1.1.42
   isocitrate + NADP(+) -> 2-oxoglutarate + carbon dioxide + NADPH  (peroxisome)
   Genes: IDP3 [YNL009W]
   Evidence: PMID 9175438
   KEGG R00267

87. aspartate transaminase, EC 2.6.1.1
   2-oxoglutarate + L-aspartate <-> L-glutamate + oxaloacetate  (peroxisome)
   Genes: AAT2 [YLR027C]
   Evidence: PMID 9288922
   KEGG R00355

88. tyrosine transaminase, EC 2.6.1.1
   3-(4-hydroxyphenyl)pyruvate + L-glutamate -> 2-oxoglutarate + L-tyrosine  (peroxisome)
   Genes: AAT2 [YLR027C]
   KEGG R00734

89. L-erythro-4-hydroxyglutamate:2-oxoglutarate aminotransferase, EC 2.6.1.1
   2-oxoglutarate + erythro-4-hydroxy-L-glutamic acid -> 4-hydroxy-2-oxoglutarate + L-glutamate  (peroxisome)
   Genes: AAT2 [YLR027C]

90. citrate synthase, peroxisomal, EC 2.3.3.16
   acetyl-CoA + H2O + oxaloacetate -> citrate + coenzyme A + H+  (peroxisome)
   Genes: CIT2 [YCR005C]
   Evidence: PMID 10587442

91. malate dehydrogenase, peroxisomal, EC 1.1.1.37
   (S)-malate + NAD <-> H+ + NADH + oxaloacetate  (peroxisome)
   Genes: MDH3 [YDL078C]
   Evidence: PMID 9175438
   KEGG R00342

92. itaconate-CoA ligase (ADP-forming), EC 6.2.1.5
   ATP + coenzyme A + itaconate <-> ADP + itaconyl-CoA + phosphate  (mitochondrion)
   Genes: LSC2 [YGR244C] and LSC1 [YOR142W]
   Evidence: PMID 9874242
   KEGG R02404

93. L-threonine deaminase, EC 4.3.1.17, 4.3.1.19
   L-threonine -> 2-oxobutanoate + ammonium  (cytoplasm)
   Genes: CHA1 [YCL064C]
   Evidence: PMID 1628804

94. L-threonine deaminase, EC 4.3.1.19
   L-threonine -> 2-oxobutanoate + ammonium  (mitochondrion)
   Genes: ILV1 [YER086W]
   Evidence: PMID 3289762

95. malate synthase, EC 2.3.3.9
   acetyl-CoA + glyoxylate + H2O -> (S)-malate + coenzyme A + H+  (peroxisome)
   Genes: MLS1 [YNL117W]
   Evidence: PMID 11846793
   KEGG R00472

96. methylisocitrate lyase, EC 4.1.3.30
   (2S,3R)-3-hydroxybutane-1,2,3-tricarboxylic acid -> pyruvate + succinate  (mitochondrion)
   Genes: ICL2 [YPR006C]
   Evidence: PMID 16332871
   KEGG R00409

97. O-acetylhomoserine (thiol)-lyase, EC 2.5.1.47, 2.5.1.49
   methanethiol + O-acetyl-L-homoserine -> acetate + H+ + L-methionine  (cytoplasm)
   Genes: MET17 [YLR303W]
   Evidence: PMID 15042590
   KEGG R00651

98. O-acetylhomoserine (thiol)-lyase, EC 2.5.1.47, 2.5.1.49
   hydrogen sulfide + O-acetyl-L-homoserine -> acetate + H+ + L-homocysteine  (cytoplasm)
   Genes: MET17 [YLR303W]
   Evidence: PMID 15042590
   KEGG R01287

99. tetrahydrofolate aminomethyltransferase, EC 1.4.4.2, 1.8.1.4, 2.1.2.10
   5,10-methenyl-THF + H2O -> 5-formyltetrahydrofolic acid + H+  (mitochondrion)
   Genes: GCV3 [YAL044C] and GCV1 [YDR019C] and LPD1 [YFL018C] and GCV2 [YMR189W]

100. formaldehyde dehydrogenase, EC 1.1.1.-, 1.1.1.1, 1.1.1.284
   formaldehyde + glutathione + NAD -> H+ + NADH + S-formylglutathione  (cytoplasm)
   Genes: SFA1 [YDL168W]

101. S-formylglutathione hydralase, EC 3.1.2.12
   H2O + S-formylglutathione <-> formate + glutathione + H+  (cytoplasm)
   Genes: YJL068C
   KEGG R00527

102. formate dehydrogenase, EC 1.2.1.2
   formate + NAD -> carbon dioxide + NADH  (cytoplasm)
   Genes: FDH1 [YOR388C]
   KEGG R00519

Subsystem: Carbon metabolism